Cysteine and methionine metabolism - Mycoplasma capricolum subsp. capripneumoniae 9231-Abomsa
KEGG pathway mcac00270
Organism: Mycoplasma capricolum subsp. capripneumoniae 9231-Abomsa (Prokaryotes > Bacteria > Mycoplasmatota > Mycoplasma)
Genes are placed on KEGG's reference pathway by orthology. The organism may not use every step.
Class: Metabolism > Amino acid metabolism

Cysteine and methionine are sulfur-containing amino acids. Cysteine is synthesized from serine through different pathways in different organism groups. In bacteria and plants, cysteine is converted from serine (via acetylserine) by transfer of hydrogen sulfide. In animals, methionine-derived homocysteine is used as sulfur source and its condensation product with serine (cystathionine) is converted to cysteine. Cysteine is metabolized to pyruvate in multiple routes. Methionine is an essential amino acid, which animals cannot synthesize. In bacteria and plants, methionine is synthesized from aspartate. S-Adenosylmethionine (SAM), synthesized from methionine and ATP, is a methyl group donor in many important transfer reactions including DNA methylation for regulation of gene expression. SAM may also be used to regenerate methionine in the methionine salvage pathway.

Methionine degradation (module M00035, partly present):
Step 1: L-Methionine => S-Adenosyl-L-methionine. Orthophosphate + Diphosphate + S-Adenosyl-L-methionine <=> ATP + L-Methionine + H2O (R00177, EC 2.5.1.6). Catalysed by S-adenosylmethionine synthetase: metK (MCCP01_0562).
Step 2: S-Adenosyl-L-methionine => S-Adenosyl-L-homocysteine. S-Adenosyl-L-methionine + DNA cytosine <=> S-Adenosyl-L-homocysteine + 5-Methylcytosine in DNA (R04858, EC 2.1.1.37). Catalysed by DNA (cytosine-5)-methyltransferase 1: dcm (MCCP01_0261).
Step 3: S-Adenosyl-L-homocysteine => L-Homocysteine. Reaction R00192. No gene is listed for this step.
Step 4: L-Serine + L-Homocysteine => L-Cystathionine. Reaction R01290. No gene is listed for this step.

Further reactions:
  Mercaptopyruvate => 3-Mercaptolactate. 3-Mercaptolactate + NAD+ <=> Mercaptopyruvate + NADH + H+ (R03104, EC 1.1.1.27). Catalysed by L-lactate dehydrogenase: ldh (MCCP01_0524).
